Fatty acid elongation in Oceanobacillus massiliensis str. N'diop
Subsystem of 946235.3 (emmamglass/ProbioticsAndWomensHealth), a genome-scale metabolic model of Oceanobacillus massiliensis str. N'diop. It holds 20 reactions and 7 genes.
The model file names no subsystems; reactions are grouped by the subsystem or pathway that their identifiers have in BiGG, VMH, KEGG or MetaCyc, so a group may be only a fragment of its pathway.
The model names genes by KEGG entries, such as oih:OB2395. These are probably homologs, not this organism's own genes.

- 3-Oxopalmitoyl-CoA + NADH + H+ <=> NAD + (S)-3-Hydroxyhexadecanoyl-CoA in the cytosol. 3-Hydroxyacyl-Coa Dehydrogenase (C16:0) (EC 1.1.1.211, 1.1.1.35), encoded by oih:OB2395.
- (S)-3-Hydroxyhexadecanoyl-CoA <=> (2E)-Hexadecenoyl-CoA + H2O in the cytosol. Enoyl-Coa Hydratase (C16:0) (EC 4.2.1.17, 4.2.1.74), encoded by vir:X953_08940 or dex:HWD60_13890.
- 3-Oxodecanoyl-CoA + NADH + H+ <=> NAD + (S)-Hydroxydecanoyl-CoA in the cytosol. 3-Hydroxyacyl-Coa Dehydrogenase (C10:0) (EC 1.1.1.211, 1.1.1.35), encoded by oih:OB2395.
- (S)-Hydroxydecanoyl-CoA <=> (2E)-Decenoyl-CoA + H2O in the cytosol. Enoyl-Coa Hydratase (C10:0) (EC 4.2.1.17, 4.2.1.74), encoded by vir:X953_08940 or dex:HWD60_13890.
- 3-Oxododecanoyl-CoA + NADH + H+ <=> NAD + (S)-3-Hydroxydodecanoyl-CoA in the cytosol. 3-Hydroxyacyl-Coa Dehydrogenase (C12:0) (EC 1.1.1.211, 1.1.1.35), encoded by oih:OB2395.
- (S)-3-Hydroxydodecanoyl-CoA <=> (2E)-Dodecenoyl-CoA + H2O in the cytosol. Enoyl-Coa Hydratase (C12:0) (EC 4.2.1.17, 4.2.1.74), encoded by vir:X953_08940 or dex:HWD60_13890.
- 3-Oxotetradecanoyl-CoA + NADH + H+ <=> NAD + (S)-3-Hydroxytetradecanoyl-CoA in the cytosol. 3-Hydroxyacyl-Coa Dehydrogenase (C14:0) (EC 1.1.1.211, 1.1.1.35), encoded by oih:OB2395.
- (S)-3-Hydroxytetradecanoyl-CoA <=> (2E)-Tetradecenoyl-CoA + H2O in the cytosol. Enoyl-Coa Hydratase (C14:0) (EC 4.2.1.17, 4.2.1.74), encoded by vir:X953_08940 or dex:HWD60_13890.
- CoA + 3-Oxododecanoyl-CoA <=> Decanoyl-CoA + Acetyl-CoA in the cytosol. 3-ketoacyl-CoA thiolase (EC 2.3.1.16), encoded by oih:OB2394 or ocn:CUC15_15225 or vne:CFK40_15005.
- Butyryl-CoA + Acetyl-CoA <=> 3-Oxohexanoyl-CoA + CoA in the cytosol. Acetyl-Coa C-Acyltransferase, Putative / 3-Ketoacyl-Coa Thiolase, Putative (EC 2.3.1.16, 2.3.1.9), encoded by vir:X953_17480 or oih:OB2394 or ocn:CUC15_15225 or vne:CFK40_15005.
- NADH + H+ + 3-Oxohexanoyl-CoA <=> (S)-Hydroxyhexanoyl-CoA + NAD in the cytosol. 3-Hydroxyacyl-Coa Dehydrogenase (C6:0) (EC 1.1.1.211, 1.1.1.35), encoded by oih:OB2395.
- (S)-Hydroxyhexanoyl-CoA <=> H2O + (2E)-Hexenoyl-CoA in the cytosol. Enoyl-Coa Hydratase (C6:0) (EC 4.2.1.-, 4.2.1.17, 4.2.1.74), encoded by dex:HWD60_13890.
- CoA + 3-Oxopalmitoyl-CoA <=> Myristoyl-CoA + Acetyl-CoA in the cytosol. 3-ketoacyl-CoA thiolase (EC 2.3.1.155, 2.3.1.16), encoded by oih:OB2394 or ocn:CUC15_15225 or vne:CFK40_15005.
- Acetyl-CoA + Hexanoyl-CoA <=> CoA + 3-Oxooctanoyl-CoA in the cytosol. Acetyl-Coa C-Acyltransferase, Putative / 3-Ketoacyl-Coa Thiolase, Putative (EC 2.3.1.16), encoded by oih:OB2394 or ocn:CUC15_15225 or vne:CFK40_15005.
- 3-Oxooctanoyl-CoA + NADH + H+ <=> NAD + (S)-Hydroxyoctanoyl-CoA in the cytosol. 3-Hydroxyacyl-Coa Dehydrogenase (C8:0) (EC 1.1.1.211, 1.1.1.35), encoded by oih:OB2395.
- (S)-Hydroxyoctanoyl-CoA <=> (2E)-Octenoyl-CoA + H2O in the cytosol. Enoyl-Coa Hydratase (C8:0) (EC 4.2.1.17, 4.2.1.74), encoded by vir:X953_08940 or dex:HWD60_13890.
- CoA + 3-Oxotetradecanoyl-CoA <=> Lauroyl-CoA + Acetyl-CoA in the cytosol. 3-ketoacyl-CoA thiolase (EC 2.3.1.16), encoded by oih:OB2394 or ocn:CUC15_15225 or vne:CFK40_15005.
- CoA + 3-Oxodecanoyl-CoA <=> Octanoyl-CoA + Acetyl-CoA in the cytosol. 3-ketoacyl-CoA thiolase (EC 2.3.1.16), encoded by oih:OB2394 or ocn:CUC15_15225 or vne:CFK40_15005.
- Acyl-CoA + Acetyl-CoA <=> 3-Oxoacyl-CoA + CoA in the cytosol. Acyl-CoA:acetyl-CoA C-acyltransferase (EC 2.3.1.16), encoded by ocn:CUC15_15225.
- (S)-3-Hydroxyacyl-CoA <=> trans-2-Enoyl-CoA + H2O in the cytosol. (3S)-3-Hydroxyacyl-CoA hydro-lyase (EC 4.2.1.-, 4.2.1.134, 4.2.1.17), encoded by dex:HWD60_13890.